One subsystem of Lactobacillus agilis strain UMNLA8 (Tjmoutinho/Lactobacillus), a genome-scale metabolic model of Ligilactobacillus agilis: 22 reactions and 30 genes.
The model file names no subsystems; reactions are grouped by the subsystem or pathway that their identifiers have in BiGG, VMH, KEGG or MetaCyc, so a group may be only a fragment of its pathway.

- ATP + Oxaloacetate → ADP + CO2 + Phosphoenolpyruvate in the cytosol. ATP:oxaloacetate carboxy-lyase (transphosphorylating;phosphoenolpyruvate-forming) (EC 4.1.1.49), encoded by 1601_._8_._peg_._625.
- Oxaloacetate + ITP ⇌ CO2 + Phosphoenolpyruvate + IDP in the cytosol. ITP:oxaloacetate carboxy-lyase (adding ITP; phosphoenolpyruvate-forming) (EC 4.1.1.32), encoded by 1601_._8_._peg_._293.
- ATP + Pyruvate ⇌ ADP + Phosphoenolpyruvate + H+ in the cytosol. ATP:pyruvate 2-O-phosphotransferase (EC 2.7.1.40), encoded by 1601_._8_._peg_._1522.
- 2-Phospho-D-glycerate ⇌ H2O + Phosphoenolpyruvate in the cytosol. 2-phospho-D-glycerate hydro-lyase (phosphoenolpyruvate-forming) (EC 4.2.1.11), encoded by 1601_._8_._peg_._1036.
- H2O + Salicin-6P → beta-D-Glucose 6-phosphate + Saligenin in the cytosol. Salicin 6-phosphate glucohydrolase (EC 3.2.1.86), encoded by (1601_._8_._peg_._22 or 1601_._8_._peg_._232 or 1601_._8_._peg_._801 or 1601_._8_._peg_._802) or (1601_._8_._peg_._22 or 1601_._8_._peg_._232 or 1601_._8_._peg_._801 or 1601_._8_._peg_._802).
- beta-D-Glucose 6-phosphate ⇌ D-fructose-6-phosphate in the cytosol. beta-D-Glucose 6-phosphate ketol-isomerase (EC 5.3.1.9), encoded by 1601_._8_._peg_._407.
- ATP + beta-D-Glucose ⇌ ADP + H+ + beta-D-Glucose 6-phosphate in the cytosol. ATP:beta-D-glucose 6-phosphotransferase (EC 2.7.1.1, 2.7.1.2), encoded by 1601_._8_._peg_._305.
- D-glucose-6-phosphate ⇌ beta-D-Glucose 6-phosphate in the cytosol. alpha-D-Glucose 6-phosphate ketol-isomerase (EC 5.1.3.15, 5.3.1.9), encoded by 1601_._8_._peg_._407.
- NAD + Phosphate + Glyceraldehyde3-phosphate ⇌ NADH + H+ + 1,3-Bisphospho-D-glycerate in the cytosol. D-Glyceraldehyde-3-phosphate:NAD+ oxidoreductase(phosphorylating) (EC 1.2.1.12, 1.2.1.59), encoded by 1601_._8_._peg_._1033.
- ATP + 3-Phosphoglycerate ⇌ ADP + 1,3-Bisphospho-D-glycerate in the cytosol. ATP:3-phospho-D-glycerate 1-phosphotransferase (EC 2.7.2.3), encoded by 1601_._8_._peg_._1034.
- H+ + 1,3-Bisphospho-D-glycerate ⇌ DPG in the cytosol. 3-phospho-D-glycerate 1,2-phosphomutase (EC 5.4.2.1, 5.4.2.4), encoded by 1601_._8_._peg_._1019.
- Oxaloacetate + GTP → CO2 + GDP + Phosphoenolpyruvate in the cytosol. GTP:oxaloacetate carboxy-lyase (adding GTP;phosphoenolpyruvate-forming) (EC 4.1.1.32), encoded by 1601_._8_._peg_._293.
- NAD + L-Lactate ⇌ NADH + Pyruvate + H+ in the cytosol. (S)-Lactate:NAD+ oxidoreductase (EC 1.1.1.27), encoded by (1601_._8_._peg_._1070 or 1601_._8_._peg_._1870) or (1601_._8_._peg_._1070 or 1601_._8_._peg_._1870).
- Pyruvate + TPP + H+ → CO2 + 2-Hydroxyethyl-ThPP in the cytosol. pyruvate:thiamin diphosphate acetaldehydetransferase (decarboxylating) (EC 1.2.4.1, 2.2.1.6, 4.1.1.1), encoded by 1601_._8_._peg_._2184 or (1601_._8_._peg_._1473 and 1601_._8_._peg_._1474).
- Lipoamide + 2-Hydroxyethyl-ThPP ⇌ TPP + S-Acetyldihydrolipoamide in the cytosol. 2-(alpha-Hydroxyethyl)thiamine diphosphate:lipoamide (EC 1.2.4.1), encoded by 1601_._8_._peg_._1473 and 1601_._8_._peg_._1474.
- Acetyl-CoA + Dihydrolipoamide ⇌ CoA + S-Acetyldihydrolipoamide in the cytosol. acetyl-CoA:enzyme N6-(dihydrolipoyl)lysine S-acetyltransferase (EC 2.3.1.12), encoded by 1601_._8_._peg_._1475.
- Glyceraldehyde3-phosphate ⇌ Glycerone-phosphate in the cytosol. D-glyceraldehyde-3-phosphate aldose-ketose-isomerase (EC 5.3.1.1), encoded by 1601_._8_._peg_._1035.
- H2O + Arbutin-6P → Quinol + beta-D-Glucose 6-phosphate in the cytosol. Arbutin 6-phosphate glucohydrolase (EC 3.2.1.86), encoded by (1601_._8_._peg_._22 or 1601_._8_._peg_._232 or 1601_._8_._peg_._801 or 1601_._8_._peg_._802) or (1601_._8_._peg_._22 or 1601_._8_._peg_._232 or 1601_._8_._peg_._801 or 1601_._8_._peg_._802).
- 2-Phospho-D-glycerate ⇌ 3-Phosphoglycerate in the cytosol. 2-Phospho-D-glycerate 2,3-phosphomutase (EC 5.4.2.1, 5.4.2.11, 5.4.2.12), encoded by 1601_._8_._peg_._1557 or 1601_._8_._peg_._1674 or 1601_._8_._peg_._2120 or 1601_._8_._peg_._2131 or 1601_._8_._peg_._2223.
- NAD + Ethanol ⇌ NADH + H+ + Acetaldehyde in the cytosol. Ethanol:NAD+ oxidoreductase (EC 1.1.1.1, 1.1.1.71), encoded by (1601_._8_._peg_._151 or 1601_._8_._peg_._27 or 1601_._8_._peg_._813) or (1601_._8_._peg_._151 or 1601_._8_._peg_._27 or 1601_._8_._peg_._813).
- Glucose-1-phosphate ⇌ D-glucose-6-phosphate in the cytosol. alpha-D-Glucose 1-phosphate 1,6-phosphomutase (EC 5.4.2.2, 5.4.2.5), encoded by 1601_._8_._peg_._841.
- D-Glucose ⇌ beta-D-Glucose in the cytosol. D-glucose 1-epimerase (EC 5.1.3.3), encoded by 1601_._8_._peg_._2126.

Subsystem: Glycolysis / Gluconeogenesis